Propanoate metabolism in an organism or community that the file does not name
Subsystem of AAA027L06 (celawson87/reverseEcology), a genome-scale metabolic model of an organism or community that the file does not name. It holds 6 reactions and 4 genes.
The model file names no subsystems; reactions are grouped by the subsystem or pathway that their identifiers have in BiGG, VMH, KEGG or MetaCyc, so a group may be only a fragment of its pathway.

1. Propinol adenylate:CoA ligase (AMP-forming) (rxn00675_c), EC 6.2.1.1, 6.2.1.17
   CoA + Propionyladenylate => AMP + Propionyl-CoA  (cytosol)
   Genes: AAA027L06_CDS_401

2. Propanoate:CoA ligase (ADP-forming) (rxn00669_c), EC 6.2.1.13
   ATP + CoA + Propionate <=> ADP + Phosphate + Propionyl-CoA  (cytosol)
   Genes: unknown gene and AAA027L06_CDS_401

3. 2-Methylcitrate oxaloacetate-lyase (rxn00679_c), EC 2.3.3.5, 4.1.3.31
   H2O + Oxaloacetate + Propionyl-CoA => CoA + H+ + 2-Methylcitrate  (cytosol)
   Genes: AAA027L06_CDS_255

4. 2-Hydroxybutane-1,2,3-tricarboxylate hydro-lyase (rxn03060_c), EC 4.2.1.79
   2-Methylcitrate <=> H2O + cis-2-Methylaconitate  (cytosol)
   Genes: AAA027L06_CDS_254

5. Propanoate:CoA ligase (AMP-forming) (rxn00986_c), EC 6.2.1.1, 6.2.1.17
   PPi + Propionyladenylate => ATP + H+ + Propionate  (cytosol)
   Genes: AAA027L06_CDS_401

6. (2S,3R)-3-Hydroxybutane-1,2,3-tricarboxylate pyruvate-lyase (rxn00289_c), EC 4.1.3.30
   Methylisocitrate <=> Pyruvate + Succinate  (cytosol)
   Genes: AAA027L06_CDS_256